817.0 (lanl/friendlyNets): Carbon fixation in photosynthetic organisms
Organism: Bacteroides fragilis
3 reactions and 3 genes.
The model file names no subsystems; reactions are grouped by the subsystem or pathway that their identifiers have in BiGG, VMH, KEGG or MetaCyc, so a group may be only a fragment of its pathway.

reaction | equation | compartment | EC | gene rule | PMID
rxn01334_c0: Sedoheptulose 1,7-bisphosphate D-glyceraldehyde-3-phosphate-lyase | Sedoheptulose 1,7-bisphosphate <=> D-Erythrose4-phosphate + Glycerone-phosphate | cytosol | 4.1.2.-, 4.1.2.13 | WP_010993259.1 or WP_005798895.1 | -
rxn00785_c0: D-Fructose 6-phosphate:D-glyceraldehyde-3-phosphate glycolaldehyde transferase | D-fructose-6-phosphate + Glyceraldehyde3-phosphate <=> D-Xylulose5-phosphate + D-Erythrose4-phosphate | cytosol | 2.2.1.1 | WP_005786503.1 | -
rxn15060_c0: D-fructose-6-phosphate D-erythrose-4-phosphate-lyase (adding phosphate, acetyl-phosphate-forming) | 6-O-phosphonato-beta-D-fructofuranose + Phosphate => H2O + Acetylphosphate + D-Erythrose4-phosphate | cytosol | 4.1.2.22 | - | -